Lactobacillus casei BL23 (Tjmoutinho/Lactobacillus): Nicotinate and nicotinamide metabolism
Organism: Lacticaseibacillus casei BL23
10 reactions and 9 genes.
The model file names no subsystems; reactions are grouped by the subsystem or pathway that their identifiers have in BiGG, VMH, KEGG or MetaCyc, so a group may be only a fragment of its pathway.

1. N-Ribosylnicotinamide:orthophosphate ribosyltransferase, EC 2.4.2.1
   Phosphate + N-Ribosylnicotinamide <=> H+ + Nicotinamide + Ribose 1-phosphate  (cytosol)
   Genes: 543734_._4_._peg_._260

2. Nicotinamide amidohydrolase, EC 3.5.1.19, 3.5.1.4
   H2O + Nicotinamide => NH3 + Niacin  (cytosol)
   Genes: 543734_._4_._peg_._2841

3. Nicotinate D-ribonucleoside:orthophosphate ribosyltransferase, EC 2.4.2.1
   Phosphate + Nicotinate D-ribonucleoside <=> H+ + Niacin + Ribose 1-phosphate  (cytosol)
   Genes: 543734_._4_._peg_._260

4. Nicotinate D-ribonucleotide:diphosphate phosphoribosyltransferase, EC 2.4.2.11
   PPi + Nicotinate ribonucleotide <=> PRPP + Niacin  (cytosol)
   Genes: 543734_._4_._peg_._1927 or 543734_._4_._peg_._2840

5. Nicotinate-nucleotide:pyrophosphate phosphoribosyltransferase (carboxylating), EC 2.4.2.19
   H+ + PRPP + Quinolinate => CO2 + PPi + Nicotinate ribonucleotide  (cytosol)
   Genes: 543734_._4_._peg_._1199

6. ATP:nicotinamide-nucleotide adenylyltransferase, EC 2.7.7.1, 2.7.7.18
   ATP + Nicotinate ribonucleotide <=> PPi + Deamido-NAD  (cytosol)
   Genes: 543734_._4_._peg_._1811 or 543734_._4_._peg_._1811

7. deamido-NAD+:ammonia ligase (AMP-forming), EC 6.3.1.5, 6.3.5.1
   ATP + NH3 + Deamido-NAD => NAD + PPi + AMP + 2 H+  (cytosol)
   Genes: 543734_._4_._peg_._1925

8. ATP:N-ribosylnicotinamide 5'-phosphotransferase, EC 2.7.1.22
   ATP + N-Ribosylnicotinamide <=> ADP + H+ + Nicotinamide ribonucleotide  (cytosol)
   Genes: 543734_._4_._peg_._1689

9. ATP:nicotinamide-nucleotide adenylyltransferase, EC 2.7.7.1, 2.7.7.18
   ATP + Nicotinamide ribonucleotide <=> NAD + PPi  (cytosol)
   Genes: 543734_._4_._peg_._1811

10. ATP:NAD+ 2'-phosphotransferase, EC 2.7.1.23
   ATP + NAD <=> NADP + ADP + H+  (cytosol)
   Genes: 543734_._4_._peg_._938

Genes: 543734_._4_._peg_._1199, 543734_._4_._peg_._2841, 543734_._4_._peg_._1811, 543734_._4_._peg_._260, 543734_._4_._peg_._1927, 543734_._4_._peg_._2840, 543734_._4_._peg_._1689, 543734_._4_._peg_._938, 543734_._4_._peg_._1925